One subsystem of Cbuty.tcds.top4.gramPosN.cim8.manual (NoraBeier/cAAMsGEMs_of_SIHUMIx), a genome-scale metabolic model of an organism or community that the file does not name: 40 reactions and 45 genes.
The model file names no subsystems; reactions are grouped by the subsystem or pathway that their identifiers have in BiGG, VMH, KEGG or MetaCyc, so a group may be only a fragment of its pathway.

- (R)-Propane-1,2-diol [cytosol] <=> (R)-Propane-1,2-diol [extracellular space]. Assumed Passive Diffusion into Extracellular Space, no gene assigned.
- Acetaldehyde [extracellular space] <=> Acetaldehyde [cytosol]. Acetaldehyde reversible transport, spontaneous (no gene). MetaNetX MNXR95212.
- N-Acetyl-D-mannosamine [extracellular space] + Phosphoenolpyruvate [cytosol] => N-Acetyl-D-mannosamine 6-phosphate [cytosol] + Pyruvate [cytosol]. N-acetyl-D-mannosamine transport via PTS, encoded by lcl_CP040626_1_prot_QMW92494_1_3208 or (lcl_CP040626_1_prot_QMW90493_1_1121 and lcl_CP040626_1_prot_QMW92527_1_3241). MetaNetX MNXR95275.
- N-Acetylneuraminate [extracellular space] + H+ [extracellular space] => N-Acetylneuraminate [cytosol] + H+ [cytosol]. N-acetylneuraminate proton symport, encoded by lcl_CP040626_1_prot_QMW92499_1_3213. Rhea 28987, 28988; MetaNetX MNXR95291.
- L-Alanine [extracellular space] + Sodium [extracellular space] => L-Alanine [cytosol] + Sodium [cytosol]. Alanine-Sodium symporter, encoded by lcl_CP040626_1_prot_QMW90122_1_733 or lcl_CP040626_1_prot_QMW90131_1_742 or lcl_CP040626_1_prot_QMW91940_1_2634. Rhea 29283, 29284; MetaNetX MNXR95692.
- L-Arginine [extracellular space] <=> L-Arginine [cytosol]. ARGtiDF, encoded by lcl_CP040626_1_prot_QMW90651_1_1284. Rhea 32143, 32144; MetaNetX MNXR95951.
- L-Asparagine [extracellular space] + Sodium [extracellular space] => L-Asparagine [cytosol] + Sodium [cytosol]. L-asparagine transport in via sodium symport, encoded by lcl_CP040626_1_prot_QMW91940_1_2634. MetaNetX MNXR96057.
- Biotin [extracellular space] + H+ [extracellular space] => Biotin [cytosol] + H+ [cytosol]. Biotin uptake, encoded by lcl_CP040626_1_prot_QMW89964_1_571. MetaNetX MNXR96334.
- Benzoate [extracellular space] <=> Benzoate [cytosol]. Benzoate transport (diffusion), spontaneous (no gene). Rhea 32811, 32812; MetaNetX MNXR96370.
- CO2 [extracellular space] <=> CO2 [cytosol]. CO2 transporter via diffusion, spontaneous (no gene). MetaNetX MNXR96810.
- Deoxycytidine [extracellular space] + H+ [extracellular space] => Deoxycytidine [cytosol] + H+ [cytosol]. Deoxycytidine transport in via proton symport, encoded by lcl_CP040626_1_prot_QMW91869_1_2562. Rhea 29975, 29976; MetaNetX MNXR97209.
- ATP [cytosol] + Deoxyribose [extracellular space] + H2O [cytosol] => ADP [cytosol] + Deoxyribose [cytosol] + H+ [cytosol] + Phosphate [cytosol]. Deoxyribose transport via ABC system, encoded by lcl_CP040627_1_prot_QMW92829_1_3476 or (lcl_CP040626_1_prot_QMW91973_1_2667 and lcl_CP040627_1_prot_QMW92829_1_3476 and lcl_CP040627_1_prot_QMW92831_1_3478 and lcl_CP040627_1_prot_QMW92832_1_3479). MetaNetX MNXR97782.
- H+ [extracellular space] + D-Lactate [extracellular space] => H+ [cytosol] + D-Lactate [cytosol]. D lactate transport via proton symport, encoded by lcl_CP040626_1_prot_QMW90762_1_1400. MetaNetX MNXR97838.
- Fe2+ [extracellular space] => Fe2+ [cytosol]. Iron  II  transport, encoded by lcl_CP040626_1_prot_QMW89687_1_286 or lcl_CP040626_1_prot_QMW90402_1_1028 or lcl_CP040626_1_prot_QMW90832_1_1475 or lcl_CP040626_1_prot_QMW91059_1_1708 or lcl_CP040626_1_prot_QMW91099_1_1749 or lcl_CP040626_1_prot_QMW91949_1_2643 or lcl_CP040626_1_prot_QMW92616_1_3331 or lcl_CP040627_1_prot_QMW92824_1_3471 or lcl_CP040627_1_prot_QMW92825_1_3472 or lcl_CP040627_1_prot_QMW92826_1_3473. Rhea 28486, 28487; MetaNetX MNXR99505.
- D-Fructose [extracellular space] + Phosphoenolpyruvate [cytosol] => D-Fructose 6-phosphate [cytosol] + Pyruvate [cytosol]. Fructose transport via PEP:Pyr PTS (f6p generating), encoded by (lcl_CP040626_1_prot_QMW89496_1_89 and lcl_CP040626_1_prot_QMW91276_1_1947) or (lcl_CP040627_1_prot_QMW93158_1_3831 and lcl_CP040627_1_prot_QMW93159_1_3832). MetaNetX MNXR99662.
- Glycolaldehyde [extracellular space] <=> Glycolaldehyde [cytosol]. Glycoaldehydye reversible transport, no gene assigned. MetaNetX MNXR100061.
- D-Glyceraldehyde [extracellular space] <=> D-Glyceraldehyde [cytosol]. Glyceraldehyde facilitated diffusion, encoded by lcl_CP040627_1_prot_QMW93194_1_3869. MetaNetX MNXR100311.
- Glycerol [cytosol] <=> Glycerol [extracellular space]. Glycerol transport via channel, encoded by lcl_CP040626_1_prot_QMW91508_1_2189 or lcl_CP040627_1_prot_QMW93194_1_3869. Rhea 29675, 29676; MetaNetX MNXR100343.
- Glycine [extracellular space] + Sodium [extracellular space] => Glycine [cytosol] + Sodium [cytosol]. Glycine transport via sodium symport, encoded by lcl_CP040626_1_prot_QMW91940_1_2634. MetaNetX MNXR100351.
- Guanine [extracellular space] <=> Guanine [cytosol]. Guanine transport, encoded by lcl_CP040626_1_prot_QMW91987_1_2682. MetaNetX MNXR100465.
- H2O [extracellular space] <=> H2O [cytosol]. H2O transport via diffusion, spontaneous (no gene). Rhea 29667, 29668; MetaNetX MNXR98641.
- H+ [extracellular space] + Potassium [extracellular space] => H+ [cytosol] + Potassium [cytosol]. Potassium reversible transport  via proton symport, encoded by lcl_CP040626_1_prot_QMW89647_1_246 or lcl_CP040626_1_prot_QMW89648_1_247 or lcl_CP040626_1_prot_QMW89982_1_589. Rhea 28490, 28491; MetaNetX MNXR100951.
- L-Lysine [extracellular space] <=> L-Lysine [cytosol]. LYStiDF, encoded by lcl_CP040626_1_prot_QMW90651_1_1284. MetaNetX MNXR101269.
- ATP [cytosol] + H2O [cytosol] + Maltotetraose [extracellular space] => ADP [cytosol] + H+ [cytosol] + Maltotetraose [cytosol] + Phosphate [cytosol]. Maltotetraose transport via ABC system (EC 3.6.3), encoded by lcl_CP040626_1_prot_QMW89946_1_550 and lcl_CP040626_1_prot_QMW91637_1_2321. MetaNetX MNXR101360.
- H+ [extracellular space] + Maltose [extracellular space] => H+ [cytosol] + Maltose [cytosol]. Maltose transport in via proton symport, encoded by lcl_CP040626_1_prot_QMW92499_1_3213. MetaNetX MNXR101365.
- H+ [extracellular space] + D-Mannose [extracellular space] => H+ [cytosol] + D-Mannose [cytosol]. D mannose transport in via proton symport, encoded by lcl_CP040626_1_prot_QMW92499_1_3213. MetaNetX MNXR101403.
- H+ [extracellular space] + Sodium [cytosol] => H+ [cytosol] + Sodium [extracellular space]. Sodium proton antiporter  HNA is 11, encoded by lcl_CP040626_1_prot_QMW92674_1_3390. Rhea 29419, 29420; MetaNetX MNXR101803.
- Ammonium [extracellular space] <=> Ammonium [cytosol]. Ammonia reversible transport, encoded by lcl_CP040626_1_prot_QMW89478_1_71 or lcl_CP040626_1_prot_QMW89815_1_417 or lcl_CP040626_1_prot_QMW90168_1_783. Rhea 28747, 28748; MetaNetX MNXR101950.
- Nitric oxide [extracellular space] <=> Nitric oxide [cytosol]. NO transport (diffusion), no gene assigned. MetaNetX MNXR101998.
- Ornithine [extracellular space] <=> Ornithine [cytosol]. Ornithine transport via diffusion, encoded by lcl_CP040626_1_prot_QMW90651_1_1284. MetaNetX MNXR102223.
- Phenylacetaldehyde [cytosol] <=> Phenylacetaldehyde [extracellular space]. Phenylacetaldehyde transport  extracellular, no gene assigned. MetaNetX MNXR102312.
- H+ [extracellular space] + Phosphate [extracellular space] => H+ [cytosol] + Phosphate [cytosol]. Phosphate reversible transport via symport, encoded by lcl_CP040626_1_prot_QMW89461_1_54. Rhea 29939, 29940; MetaNetX MNXR102872.
- H+ [extracellular space] + L-Proline [extracellular space] => H+ [cytosol] + L-Proline [cytosol]. L proline reversible transport via proton symport, encoded by lcl_CP040626_1_prot_QMW91365_1_2041. Rhea 28963, 28964; MetaNetX MNXR103211.
- H+ [extracellular space] + Spermidine [cytosol] => H+ [cytosol] + Spermidine [extracellular space]. Spermidine transport in via proton antiport, no gene assigned. Rhea 28735, 28736; MetaNetX MNXR104497.
- H+ [extracellular space] + Sucrose [extracellular space] => H+ [cytosol] + Sucrose [cytosol]. Sucrose transport in via proton symport, encoded by lcl_CP040626_1_prot_QMW92499_1_3213. MetaNetX MNXR104640.
- Thymine [extracellular space] <=> Thymine [cytosol]. Thymine reversible transport via facilated diffusion, encoded by lcl_CP040626_1_prot_QMW91987_1_2682. MetaNetX MNXR104853.
- Uracil [extracellular space] <=> Uracil [cytosol]. Uracil transport via facilated diffusion, encoded by lcl_CP040626_1_prot_QMW91987_1_2682. Rhea 27318, 27319; MetaNetX MNXR105147.
- H+ [extracellular space] + Uridine [extracellular space] => H+ [cytosol] + Uridine [cytosol]. Uridine transport in via proton symport, encoded by lcl_CP040626_1_prot_QMW91869_1_2562. Rhea 29951, 29952; MetaNetX MNXR105166.
- D-Xylose [extracellular space] <=> D-Xylose [cytosol]. D xylose reversible transport, encoded by lcl_CP040627_1_prot_3602 or lcl_CP040627_1_prot_QMW93161_1_3834. MetaNetX MNXR105270.
- L Arabinitol [extracellular space] => L Arabinitol [cytosol]. L arabinitol transport via passive diffusion, no gene assigned. MetaNetX MNXR95190.

Genes: lcl_CP040626_1_prot_QMW92494_1_3208, lcl_CP040626_1_prot_QMW90493_1_1121, lcl_CP040626_1_prot_QMW92527_1_3241, lcl_CP040626_1_prot_QMW92499_1_3213, lcl_CP040626_1_prot_QMW90122_1_733, lcl_CP040626_1_prot_QMW90131_1_742, lcl_CP040626_1_prot_QMW91940_1_2634, lcl_CP040626_1_prot_QMW90651_1_1284, lcl_CP040626_1_prot_QMW89964_1_571, lcl_CP040626_1_prot_QMW91869_1_2562, lcl_CP040627_1_prot_QMW92829_1_3476, lcl_CP040626_1_prot_QMW91973_1_2667, lcl_CP040627_1_prot_QMW92831_1_3478, lcl_CP040627_1_prot_QMW92832_1_3479, lcl_CP040626_1_prot_QMW90762_1_1400, lcl_CP040626_1_prot_QMW89687_1_286, lcl_CP040626_1_prot_QMW90402_1_1028, lcl_CP040626_1_prot_QMW90832_1_1475, lcl_CP040626_1_prot_QMW91059_1_1708, lcl_CP040626_1_prot_QMW91099_1_1749, lcl_CP040626_1_prot_QMW91949_1_2643, lcl_CP040626_1_prot_QMW92616_1_3331, lcl_CP040627_1_prot_QMW92824_1_3471, lcl_CP040627_1_prot_QMW92825_1_3472, lcl_CP040627_1_prot_QMW92826_1_3473, lcl_CP040626_1_prot_QMW89496_1_89, lcl_CP040626_1_prot_QMW91276_1_1947, lcl_CP040627_1_prot_QMW93158_1_3831, lcl_CP040627_1_prot_QMW93159_1_3832, lcl_CP040627_1_prot_QMW93194_1_3869, lcl_CP040626_1_prot_QMW91508_1_2189, lcl_CP040626_1_prot_QMW91987_1_2682, lcl_CP040626_1_prot_QMW89647_1_246, lcl_CP040626_1_prot_QMW89648_1_247, lcl_CP040626_1_prot_QMW89982_1_589, lcl_CP040626_1_prot_QMW89946_1_550, lcl_CP040626_1_prot_QMW91637_1_2321, lcl_CP040626_1_prot_QMW92674_1_3390, lcl_CP040626_1_prot_QMW89478_1_71, lcl_CP040626_1_prot_QMW89815_1_417, lcl_CP040626_1_prot_QMW90168_1_783, lcl_CP040626_1_prot_QMW89461_1_54, lcl_CP040626_1_prot_QMW91365_1_2041, lcl_CP040627_1_prot_3602, lcl_CP040627_1_prot_QMW93161_1_3834

Subsystem: Transport, extracellular